One subsystem of Path2Models BMID000000140224, a genome-scale metabolic model of Polynucleobacter necessarius subsp. asymbioticus (strain DSM 18221 / CIP 109841 / QLW-P1DMWA-1): 33 reactions and 36 genes.
The model assigns no subsystems; reactions are grouped by the KEGG pathway of their KEGG reaction, so a group may be only a fragment of its pathway. Arrows are two-way because the pipeline did not curate directions.

1. isocitrate hydro-lyase (cis-aconitate-forming), EC 4.2.1.3
   H2O + cis-aconitate(3-) <=> isocitrate(3-)  (intracellular)
   Genes: PNUC_RS04910 [Pnuc_0942]

2. isocitrate glyoxylate-lyase (succinate-forming), EC 4.1.3.1
   isocitrate(3-) <=> succinate(2-) + glyoxylate  (intracellular)
   Genes: aceA [Pnuc_1506]

3. L-Serine:glyoxylate aminotransferase, EC 2.6.1.45
   L-serine + glyoxylate <=> glycine + 3-hydroxypyruvate  (intracellular)
   Genes: PNUC_RS03145 [Pnuc_0602] or glyA [Pnuc_0279]

4. 5,10-Methylenetetrahydrofolate:glycine hydroxymethyltransferase, EC 2.1.2.1
   (6R)-5,10-methylenetetrahydrofolate + H2O + glycine <=> L-serine + (6S)-5,6,7,8-tetrahydrofolate  (intracellular)
   Genes: glyA [Pnuc_0279]

5. 10-Formyltetrahydrofolate amidohydrolase, EC 3.5.1.10
   H2O + 10-formyltetrahydrofolate(2-) <=> H(+) + formate + (6S)-5,6,7,8-tetrahydrofolate  (intracellular)
   Genes: purU [Pnuc_1153]

6. N-Formyl-L-kynurenine amidohydrolase, EC 3.5.1.9
   H(+) + L-kynurenine zwitterion + formate <=> N-formyl-L-kynurenine zwitterion + H2O  (intracellular)
   Genes: PNUC_RS08555 [Pnuc_1645]

7. Formate:NAD+ oxidoreductase, EC 1.2.1.2
   formate + NAD(+) <=> NADH(2-) + CO(2)  (intracellular)
   Genes: fdhF [Pnuc_1109] or PNUC_RS07305 [Pnuc_1395] or fdh3B [Pnuc_1397] or PNUC_RS07320 [Pnuc_1398]

8. oxalyl-CoA carboxy-lyase (formyl-CoA-forming), EC 4.1.1.8
   H(+) + oxalyl-CoA(5-) <=> CO(2) + formyl-CoA(4-)  (intracellular)
   Genes: oxc [Pnuc_0637]

9. glycine synthase, EC 1.4.4.2, 1.8.1.4, 2.1.2.10
   glycine + (6S)-5,6,7,8-tetrahydrofolate + NAD(+) <=> NADH(2-) + CO(2) + NH4(+) + (6R)-5,10-methylenetetrahydrofolate  (intracellular)
   Genes: gcvH [Pnuc_0030]

10. (S)-malate:NAD+ oxidoreductase, EC 1.1.1.299, 1.1.1.37, 1.1.1.38
   H(+) + NADH(2-) + oxaloacetate <=> NAD(+) + (S)-malate  (intracellular)
   Genes: PNUC_RS03945 [Pnuc_0756]

11. acetyl-CoA:glyoxylate C-acetyltransferase (thioester-hydrolysing, carboxymethyl-forming), EC 2.3.3.9, 4.1.3.2
   H2O + acetyl-CoA(4-) + glyoxylate <=> H(+) + CoA + (S)-malate  (intracellular)
   Genes: PNUC_RS06715 [Pnuc_1280]

12. D-Glycerate:NAD+ 2-oxidoreductase, EC 1.1.1.26, 1.1.1.29, 1.1.1.79, 1.1.1.81
   H(+) + NADH(2-) + 3-hydroxypyruvate <=> D-glycerate + NAD(+)  (intracellular)
   Genes: PNUC_RS09795 [Pnuc_1889]

13. D-Glycerate:NADP+ 2-oxidoreductase, EC 1.1.1.79, 1.1.1.81, 1.1.1.92
   H(+) + 3-hydroxypyruvate + NADPH <=> D-glycerate + NADP(+)  (intracellular)
   Genes: PNUC_RS09795 [Pnuc_1889]

14. (R)-Glycerate:NAD+ oxidoreductase, EC 1.1.1.-, 1.1.1.60
   H(+) + NADH(2-) + 2-hydroxy-3-oxopropanoate <=> D-glycerate + NAD(+)  (intracellular)
   Genes: glxR [Pnuc_0594] or glxR [Pnuc_0958]

15. (R)-Glycerate:NADP+ oxidoreductase, EC 1.1.1.60
   H(+) + 2-hydroxy-3-oxopropanoate + NADPH <=> D-glycerate + NADP(+)  (intracellular)
   Genes: glxR [Pnuc_0594] or glxR [Pnuc_0958]

16. (R)-3-Hydroxybutanoyl-CoA:NADP+ oxidoreductase, EC 1.1.1.36
   H(+) + acetoacetyl-CoA(4-) + NADPH <=> (R)-3-hydroxybutanoyl-CoA(4-) + NADP(+)  (intracellular)
   Genes: PNUC_RS04810 [Pnuc_0924]

17. glycolate:NADP+ oxidoreductase, EC 1.1.1.26, 1.1.1.79
   H(+) + NADPH + glyoxylate <=> glycolate + NADP(+)  (intracellular)
   Genes: PNUC_RS09250 [Pnuc_1781] or glcE [Pnuc_1782] or glcF [Pnuc_1783]

18. Glycolate:oxygen 2-oxidoreductase, EC 1.1.3.-, 1.1.3.15
   hydrogen peroxide + glyoxylate <=> glycolate + dioxygen  (intracellular)
   Genes: PNUC_RS09250 [Pnuc_1781] or glcE [Pnuc_1782] or glcF [Pnuc_1783]

19. 2-Phosphoglycolate phosphohydrolase, EC 3.1.3.18
   H2O + 2-phosphonatoglycolate(3-) <=> glycolate + phosphate  (intracellular)
   Genes: PNUC_RS02050 [Pnuc_0391] or PNUC_RS02560 [Pnuc_0490]

20. Glycolate:NAD+ oxidoreductase, EC 1.1.1.26, 1.1.1.29, 1.1.1.79
   H(+) + NADH(2-) + glyoxylate <=> glycolate + NAD(+)  (intracellular)
   Genes: PNUC_RS09250 [Pnuc_1781] or glcE [Pnuc_1782] or glcF [Pnuc_1783]

21. glycolate:acceptor 2-oxidoreductase, EC 1.1.99.14
   AH2 + glyoxylate <=> glycolate + an oxidized electron acceptor  (intracellular)
   Genes: PNUC_RS09250 [Pnuc_1781] or glcE [Pnuc_1782] or glcF [Pnuc_1783]

22. meso-tartrate:NAD+ oxidoreductase, EC 1.1.1.93, 1.3.1.7
   H(+) + NADH(2-) + 2-hydroxy-3-oxosuccinate(2-) <=> (2R,3S)-tartrate + NAD(+)  (intracellular)
   Genes: PNUC_RS05370 [Pnuc_1028]

23. R06180, EC 1.1.1.93
   H(+) + NADH(2-) + 2-hydroxy-3-oxosuccinate(2-) <=> NAD(+) + L-tartrate  (intracellular)
   Genes: PNUC_RS05370 [Pnuc_1028]

24. hydrogen-peroxide:hydrogen-peroxide oxidoreductase, EC 1.11.1.21, 1.11.1.6
   2 H2O + dioxygen <=> 2 hydrogen peroxide  (intracellular)
   Genes: PNUC_RS10620 [Pnuc_2053]

25. D-Ribulose 1,5-bisphosphate oxygenase, EC 4.1.1.-, 4.1.1.39
   2 H(+) + 3-phospho-D-glycerate + 2-phosphonatoglycolate(3-) <=> D-ribulose 1,5-bisphosphate(4-) + dioxygen  (intracellular)
   Genes: PNUC_RS06695 [Pnuc_1276] or PNUC_RS08895 [Pnuc_1710]

26. L-Glutamate:ammonia ligase (ADP-forming), EC 6.3.1.2
   H(+) + L-glutamine zwitterion + ADP + phosphate <=> NH4(+) + ATP + L-glutamate  (intracellular)
   Genes: glnA [Pnuc_1255]

27. Glycine:2-oxoglutarate aminotransferase, EC 2.6.1.4, 2.6.1.44
   2-oxoglutarate + glycine <=> glyoxylate + L-glutamate  (intracellular)
   Genes: PNUC_RS03145 [Pnuc_0602]

28. hydroxypyruvate aldose-ketose-isomerase, EC 5.3.1.22
   3-hydroxypyruvate <=> 2-hydroxy-3-oxopropanoate  (intracellular)
   Genes: otnI [Pnuc_1567] or otnI [Pnuc_1631]

29. citrate hydro-lyase (cis-aconitate-forming), EC 4.2.1.3, 4.2.1.4
   H2O + cis-aconitate(3-) <=> citrate  (intracellular)
   Genes: PNUC_RS04910 [Pnuc_0942]

30. acetyl-CoA:oxaloacetate C-acetyltransferase (thioester-hydrolysing), EC 2.3.3.1, 2.3.3.3, 4.1.3.7
   H2O + acetyl-CoA(4-) + oxaloacetate <=> H(+) + CoA + citrate  (intracellular)
   Genes: gltA [Pnuc_0763] or PNUC_RS02810 [Pnuc_0539] or PNUC_RS06525 [Pnuc_1243]

31. Acetyl-CoA:acetyl-CoA C-acetyltransferase, EC 2.3.1.16, 2.3.1.9
   CoA + acetoacetyl-CoA(4-) <=> 2 acetyl-CoA(4-)  (intracellular)
   Genes: PNUC_RS04825 [Pnuc_0927] or PNUC_RS07850 [Pnuc_1502]

32. (R)-Methylmalonyl-CoA CoA-carbonylmutase, EC 5.4.99.2
   succinyl-CoA(5-) <=> (R)-methylmalonyl-CoA(5-)  (intracellular)
   Genes: scpA [Pnuc_0910]

33. Propanoyl-CoA:carbon-dioxide ligase (ADP-forming), EC 6.4.1.3
   H(+) + (S)-methylmalonyl-CoA(5-) + ADP + phosphate <=> ATP + bicarbonate + propionyl-CoA(4-)  (intracellular)
   Genes: PNUC_RS04750 [Pnuc_0912] or accC [Pnuc_0913]

Genes: PNUC_RS04910, gltA, PNUC_RS02810, PNUC_RS06525, PNUC_RS03945, PNUC_RS04825, PNUC_RS07850, glnA, PNUC_RS03145, glyA, PNUC_RS09795, scpA, PNUC_RS04750, accC, PNUC_RS08555, PNUC_RS06715, otnI, aceA, purU, oxc, PNUC_RS09250, glcE, glcF, fdhF, PNUC_RS07305, fdh3B, PNUC_RS07320, glxR, PNUC_RS05370, PNUC_RS02050, PNUC_RS02560, PNUC_RS04810, gcvH, PNUC_RS10620, PNUC_RS06695, PNUC_RS08895

Subsystem: Glyoxylate and dicarboxylate metabolism